A KEGG organism pathway
Organism: Clostridium pasteurianum BC1 (Prokaryotes > Bacteria > Clostridia > Clostridium)
Projected from a reference pathway through KEGG orthologs, so not all of it need apply to this organism.

Reaction sequence 1
1. L-Serine => O-Acetyl-L-serine. L-Serine + Acetyl-CoA <=> O-Acetyl-L-serine + CoA (R00586, EC 2.3.1.30). Catalysed by serine O-acetyltransferase: Clopa_0445, Clopa_0866, Clopa_1274.
2. O-Acetyl-L-serine + Hydrogen sulfide => L-Cysteine. O-Acetyl-L-serine + Hydrogen sulfide <=> L-Cysteine + Acetate (R00897, EC 2.5.1.47). Catalysed by cysteine synthase: Clopa_0533, Clopa_1757, Clopa_3188, Clopa_4043, Clopa_4192, Clopa_4205.

Reaction sequence 2 (genes listed for only part of it)
1. Sulfate <=> Adenylyl sulfate. ATP + Sulfate <=> Diphosphate + Adenylyl sulfate (R00529, EC 2.7.7.4). Catalysed by bifunctional enzyme CysN/CysC: Clopa_4340; sulfate adenylyltransferase subunit 2: Clopa_4341.
2. Adenylyl sulfate => 3'-Phosphoadenylyl sulfate. ATP + Adenylyl sulfate <=> ADP + 3'-Phosphoadenylyl sulfate (R00509, EC 2.7.1.25). Catalysed by adenylylsulfate kinase: Clopa_4348; bifunctional enzyme CysN/CysC: Clopa_4340.
3. 3'-Phosphoadenylyl sulfate => Sulfite. Reaction R02021. No gene is listed for this step.
4. Sulfite <=> Hydrogen sulfide. Hydrogen sulfide + 6 Oxidized ferredoxin + 3 H2O <=> Sulfite + 6 Reduced ferredoxin + 6 H+ (R00859, EC 1.8.7.1). Catalysed by sulfite reductase (ferredoxin): Clopa_4350.

Further reactions
- Adenylyl sulfate <=> Sulfite. AMP + Sulfite + FAD <=> Adenylyl sulfate + FADH2 (R08553, EC 1.8.99.2). Catalysed by adenylylsulfate reductase, subunit A: Clopa_4347; adenylylsulfate reductase, subunit B: Clopa_4346.
- O-Succinyl-L-homoserine + Hydrogen sulfide => Succinate + L-Homocysteine. O-Succinyl-L-homoserine + Hydrogen sulfide <=> L-Homocysteine + Succinate (R01288, EC 2.5.1.48). Catalysed by cystathionine gamma-synthase: Clopa_1663.
- L-Homoserine => O-Succinyl-L-homoserine. Succinyl-CoA + L-Homoserine <=> CoA + O-Succinyl-L-homoserine (R01777, EC 2.3.1.46). Catalysed by homoserine O-succinyltransferase/O-acetyltransferase: Clopa_1616, Clopa_4417.

Other genes on the map
- Clopa_1150: ABC transporter, substrate-binding protein, aliphatic sulfonates family [K15553]
- Clopa_3692: ABC-type nitrate/sulfonate/bicarbonate transport system, periplasmic component [K15553]
- Clopa_3719: ABC transporter, substrate-binding protein, aliphatic sulfonates family [K15553]
- Clopa_4139: ABC transporter, substrate-binding protein, aliphatic sulfonates family [K15553]
- Clopa_4155: ABC transporter, substrate-binding protein, aliphatic sulfonates family [K15553]
- Clopa_4345: ABC transporter, substrate-binding protein, aliphatic sulfonates family [K15553]
- Clopa_1147: ABC-type nitrate/sulfonate/bicarbonate transport system, permease component [K15554]
- Clopa_3691: ABC-type nitrate/sulfonate/bicarbonate transport system, permease component [K15554]
- Clopa_3718: ABC-type nitrate/sulfonate/bicarbonate transport system, permease component [K15554]
- Clopa_4138: ABC-type nitrate/sulfonate/bicarbonate transport system, permease component [K15554]
- Clopa_4343: ABC-type nitrate/sulfonate/bicarbonate transport system, permease component [K15554]
- Clopa_1148: ABC-type nitrate/sulfonate/bicarbonate transport system, ATPase component [K15555; EC 7.6.2.14]
- Clopa_3694: ABC-type nitrate/sulfonate/bicarbonate transport system, ATPase component [K15555; EC 7.6.2.14]
- Clopa_3717: ABC-type nitrate/sulfonate/bicarbonate transport system, ATPase component [K15555; EC 7.6.2.14]
- Clopa_4137: ABC-type nitrate/sulfonate/bicarbonate transport system, ATPase component [K15555; EC 7.6.2.14]
- Clopa_4344: ABC-type nitrate/sulfonate/bicarbonate transport system, ATPase component [K15555; EC 7.6.2.14]

Compounds on the reference map, across all species
Acetate; Succinate; 3'-Phosphoadenylyl sulfate; Adenosine 3',5'-bisphosphate; Sulfate; L-Serine; Acetaldehyde; Sulfur; Sulfite; L-Cysteine; L-Homocysteine; Adenylyl sulfate; Taurine; L-Homoserine; Hydrogen sulfide; Thiosulfate; Methanethiol; Dimethyl sulfide; O-Acetyl-L-serine; O-Succinyl-L-homoserine; Trithionate; Tetrathionate; 2-(Methylthio)ethanesulfonate; S,S-Dimethyl-beta-propiothetin; 3-(Methylthio)propanoate; Dimethyl sulfone; Dimethyl sulfoxide; Methanesulfonic acid; Alkanesulfonate; S-Sulfanylglutathione; Polysulfide; 3-(Methylthio)propanoyl-CoA; 3-(Methylthio)acryloyl-CoA; Protein-trisulfide

The pathway described above: Sulfur metabolism - Clostridium pasteurianum BC1
KEGG pathway cpas00920
Class: Metabolism > Energy metabolism

Sulfur is an essential element for life and the metabolism of organic sulfur compounds plays an important role in the global sulfur cycle. Sulfur occurs in various oxidation states ranging from +6 in sulfate to -2 in sulfide (H2S). Sulfate reduction can occur in both an energy consuming assimilatory pathway and an energy producing dissimilatory pathway. The assimilatory pathway, which is found in a wide range of organisms, produces reduced sulfur compounds for the biosynthesis of S-containing amino acids and does not lead to direct excretion of sulfide. In the dissimilatory pathway, which is restricted to obligatory anaerobic bacterial and archaeal lineages, sulfate (or sulfur) is the terminal electron acceptor of the respiratory chain producing large quantities of inorganic sulfide. Both pathways start from the activation of sulfate by reaction with ATP to form adenylyl sulfate (APS). In the assimilatory pathway APS is converted to 3'-phosphoadenylyl sulfate (PAPS) and then reduced to sulfite, and sulfite is further reduced to sulfide by the assimilatory sulfite reductase. In the dissimilatory pathway APS is directly reduced to sulfite, and sulfite is further reduced to sulfide by the dissimilatory sulfite reductase. The capacity for oxidation of sulfur is quite widespread among bacteria and archaea, comprising phototrophs and chemolithoautotrophs. The SOX (sulfur-oxidation) system is a well-known sulfur oxidation pathway and is found in both photosynthetic and non-photosynthetic sulfur-oxidizing bacteria. Green sulfur bacteria and purple sulfur bacteria carry out anoxygenic photosynthesis with reduced sulfur compounds such as sulfide and elemental sulfur, as well as thiosulfate (in some species with the SOX system), as the electron donor for photoautotrophic growth. In some chemolithoautotrophic sulfur oxidizers (such as Thiobacillus denitrificans), it has been suggested that dissimilatory sulfur reduction enzymes operate in the reverse direction, forming a sulfur oxidation pathway from sulfite to APS and then to sulfate.

Modules complete in this genome
- Cysteine biosynthesis, serine => cysteine (M00021)

Related pathways
- Glycine, serine and threonine metabolism; Cysteine and methionine metabolism; Methane metabolism; Other carbon fixation pathways
